Published model iTH366: Arginine and proline metabolism
Organism: an organism that the file does not name
8 reactions and 7 genes.
The model file names no subsystems; reactions are grouped by the subsystem or pathway that their identifiers have in BiGG, VMH, KEGG or MetaCyc, so a group may be only a fragment of its pathway.

- 2_Oxoglutarate + Ornithine -> L Glutamate 5 semialdehyde + L_Glutamate in the cytosol. ornithine_aminotransferase (EC 2.6.1.13), encoded by PFF0435w.
- Acetyl_CoA + L_Glutamate -> N Acetyl L glutamate + Coenzyme_A + H in the cytosol. amino-acid_N-acetyltransferase (EC 2.3.1.1), encoded by PFA0465c.
- 1 Pyrroline 5 carboxylate + 2 H + Nicotinamide adenine dinucleotide phosphate reduced -> NADP+ + L_Proline in the cytosol. pyrroline-5-carboxylate_reductase (EC 1.5.1.2), encoded by MAL13P1_284.
- H2O + L_Prolinylglycine -> Glycine + L_Proline in the cytosol. membrane alanyl aminopeptidase, encoded by MAL13P1_56.
- S Adenosyl L methionine + H -> S_Adenosylmethioninamine + CO2 in the cytosol. Adenosylmethionine_decarboxylase (EC 4.1.1.50), encoded by PF10_0322.
- S_Adenosylmethioninamine + Putrescine -> 5_Methylthioadenosine + H + Spermidine in the cytosol. spermidine_synthase (EC 2.5.1.16), encoded by PF11_0301.
- H + Ornithine -> CO2 + Putrescine in the cytosol. Ornithine_decarboxylase (EC 4.1.1.17), encoded by PF10_0322.
- 2 ATP + L_Glutamine + H2O + Bicarbonate -> 2 ADP + Carbamoyl_phosphate + L_Glutamate + 2 H + Phosphate in the cytosol. Carbamoyl-phosphate synthase (glutamine-hydrolysing) (EC 6.3.5.5), encoded by PF13_0044.